# Cardiolipin Biosynthesis CL(i-12:0/i-22:0/a-21:0/a-13:0)[rac] (SMP0535144)

Organism: Mus musculus
Category: Metabolite Pathway / Metabolic

## Summary
Cardiolipin (CL) is an important component of the inner mitochondrial membrane where it constitutes about 20% of the total lipid composition. It is essential for the optimal function of numerous enzymes that are involved in mitochondrial energy metabolism (Wikipedia). Cardiolipin biosynthesis occurs mainly in the mitochondria, but there also exists an alternative synthesis route for CDP-diacylglycerol that takes place in the endoplasmic reticulum. This second route may supplement this pathway. All membrane-localized enzymes are coloured dark green in the image. First, dihydroxyacetone phosphate (or glycerone phosphate) from glycolysis is used by the cytosolic enzyme glycerol-3-phosphate dehydrogenase [NAD(+)] to synthesize sn-glycerol 3-phosphate. Second, the mitochondrial outer membrane enzyme glycerol-3-phosphate acyltransferase esterifies an acyl-group to the sn-1 position of sn-glycerol 3-phosphate to form 1-acyl-sn-glycerol 3-phosphate (lysophosphatidic acid or LPA). Third, the enzyme 1-acyl-sn-glycerol-3-phosphate acyltransferase converts LPA into phosphatidic acid (PA or 1,2-diacyl-sn-glycerol 3-phosphate) by esterifying an acyl-group to the sn-2 position of the glycerol backbone. PA is then transferred to the inner mitochondrial membrane to continue cardiolipin synthesis. Fourth, magnesium-dependent phosphatidate cytidylyltransferase catalyzes the conversion of PA into CDP-diacylglycerol. Fifth, CDP-diacylglycerol--glycerol-3-phosphate 3-phosphatidyltransferase synthesizes phosphatidylglycerophosphate (PGP). Sixth, phosphatidylglycerophosphatase and protein-tyrosine phosphatase dephosphorylates PGP to form phosphatidylglycerol (PG). Last, cardiolipin synthase catalyzes the synthesis of cardiolipin by transferring a phosphatidyl group from a second CDP-diacylglycerol to PG. It requires a divalent metal cation cofactor.

## Reactions among these elements
1. Dihydroxyacetone phosphate + NADH => Glycerol 3-phosphate + NAD; catalyst: Glycerol-3-phosphate dehydrogenase [NAD(+)], cytoplasmic (Gpd1)
2. Isododecanoyl-CoA + Glycerol 3-phosphate => Coenzyme A + LysoPA(i-12:0/0:0); catalyst: Glycerol-3-phosphate acyltransferase
3. LysoPA(i-12:0/0:0) + Isodocosanoyl-CoA => PA(i-12:0/i-22:0) + Coenzyme A; catalyst: 1-Acyl-sn-glycerol-3-phosphate acyltransferase epsilon
4. Cytidine triphosphate + PA(i-12:0/i-22:0) => Pyrophosphate + CDP-DG(i-12:0/i-22:0); catalyst: Phosphatidate cytidylyltransferase 2
5. CDP-DG(i-12:0/i-22:0) + Glycerol 3-phosphate => PGP(i-12:0/i-22:0) + Cytidine monophosphate; catalyst: CDP-diacylglycerol--glycerol-3-phosphate 3-phosphatidyltransferase, mitochondrial

## Proteins
Glycerol-3-phosphate dehydrogenase [NAD(+)], cytoplasmic (Gpd1, P13707); Glycerol-3-phosphate dehydrogenase [NAD(+)], cytoplasmic (Gpd1, Q5DTS5); 1-Acyl-sn-glycerol-3-phosphate acyltransferase epsilon (Agpat5, Q9D1E8); 1-acyl-sn-glycerol-3-phosphate acyltransferase epsilon (Agpat5, Q8CGN6); Phosphatidate cytidylyltransferase 2 (Cds2, Q99L43); Phosphatidate cytidylyltransferase 2 (Cds2, Q6NSU1); CDP-diacylglycerol--glycerol-3-phosphate 3-phosphatidyltransferase, mitochondrial (Pgs1, Q8BHF7); CDP-diacylglycerol--glycerol-3-phosphate 3-phosphatidyltransferase, mitochondrial (Pgs1, Q8R4R7); Phosphatidylglycerophosphatase and protein-tyrosine phosphatase 1 (Ptpmt1, Q66GT5); Phosphatidylglycerophosphatase and protein-tyrosine phosphatase 1 (Ptpmt1, Q9D622); Glycerol-3-phosphate acyltransferase; Cardiolipin synthase

## Genes in the diagram
Gpam, Crls1

## Metabolites
CDP-DG(a-21:0/a-13:0); CDP-DG(i-12:0/i-22:0); Coenzyme A; Cytidine monophosphate; Cytidine triphosphate; Dihydroxyacetone phosphate; Glycerol 3-phosphate; Hydrogen Ion; Isodocosanoyl-CoA; Isododecanoyl-CoA; LysoPA(i-12:0/0:0); NAD; NADH; PA(i-12:0/i-22:0); PG(16:0/16:0); PGP(i-12:0/i-22:0); Phosphate; Pyrophosphate; Water

## References
PMID 3027100, PMID 3755721, PMID 3015943, PMID 1721057, PMID 16682971, PMID 16141072